One subsystem of 888746.3 (emmamglass/ProbioticsAndWomensHealth), a genome-scale metabolic model of Streptococcus peroris ATCC 700780: 14 reactions and 13 genes.
The model file names no subsystems; reactions are grouped by the subsystem or pathway that their identifiers have in BiGG, VMH, KEGG or MetaCyc, so a group may be only a fragment of its pathway.
Gene identifiers with a prefix, such as car:cauri_1343, appear to be sequence matches in KEGG and can belong to other species.

reaction | equation | compartment | EC | gene rule | PMID
L-Ornithine Ammonia-Lyase (Cyclizing; L-Proline-Forming) | Ornithine => L-Proline + NH3 | cytosol | 4.3.1.12 | car:cauri_1343 | -
1-pyrroline-5-carboxylate reductase | NADP + L-Proline <=> 1-Pyrroline-5-carboxylate + NADPH + 2 H+ | cytosol | 1.5.1.2 | fpla:A4U99_07255 | -
1-pyrroline-5-carboxylate reductase | NAD + L-Proline <=> NADH + 2 H+ + 1-Pyrroline-5-carboxylate | cytosol | 1.5.1.2 | fpla:A4U99_07255 | -
Creatinine amidohydrolase | Creatinine + H2O <=> Creatine | cytosol | 3.5.2.10 | crs:FQB35_12790 | -
ARGDC | L-Arginine + H+ <=> Agmatine + CO2 | cytosol | 4.1.1.19 | strn:SNAG_1018 | -
AGMATINE-DEIMINASE-RXN | H2O + Agmatine => NH3 + N-Carbamoylputrescine | cytosol | 3.5.3.12 | sgw:D7D53_04260 | -
N-Carbamoylputrescine amidohydrolase | N-Carbamoylputrescine + H2O + 2 H+ => Putrescine + CO2 + NH3 | cytosol | 3.5.1.53 | strn:SNAG_1013 | -
Acetyl-Coa:Putrescine N-Acetyltransferase | Acetyl-CoA + Putrescine => N-Acetylputrescine + CoA + H+ | cytosol | 2.3.1.57 | fno:Fnod_1206 or hdl:HALDL1_16270 | -
HPROa | trans-4-Hydroxy-L-proline + NAD <=> 3-Hydroxy-L-1-pyrroline-5-carboxylate + NADH + 2 H+ | cytosol | 1.5.1.2 | fpla:A4U99_07255 | -
L-hydroxyproline dehydrogenase (NADP) | NADP + trans-4-Hydroxy-L-proline <=> NADPH + 2 H+ + 3-Hydroxy-L-1-pyrroline-5-carboxylate | cytosol | 1.5.1.2 | fpla:A4U99_07255 | -
4-Guanidinobutanamide amidohydrolase | 4-Guanidinobutanamide + H2O => 4-Guanidinobutanoate + NH3 | cytosol | 3.5.1.4 | lagg:B0E33_10030 or vei:Veis_0353 | -
carboxyspermidine carboxy-lyase (spermidine-forming) | (2S)-2-amino-5-[(3-aminopropyl)amino]pentanoate + H+ => Spermidine + CO2 | cytosol | 4.1.1.-, 4.1.1.96 | sor:SOR_1015 | -
carboxynorspermidine carboxy-lyase (norspermidine-forming) | (2S)-2-amino-4-[(3-aminopropyl)amino]butanoate + H+ => Bis(3-aminopropyl)amine + CO2 | cytosol | 4.1.1.-, 4.1.1.96 | sor:SOR_1015 | -
Amino-Acid N-Acetyltransferase | Acetyl-CoA + L-Glutamate => N-Acetyl-L-glutamate + CoA + H+ | cytosol | 2.3.1.1 | drt:Dret_1482 or vas:GT360_16340 | -

Genes: car:cauri_1343, crs:FQB35_12790, strn:SNAG_1018, fpla:A4U99_07255, strn:SNAG_1013, lagg:B0E33_10030, vei:Veis_0353, fno:Fnod_1206, hdl:HALDL1_16270, sor:SOR_1015, sgw:D7D53_04260, drt:Dret_1482, vas:GT360_16340

Subsystem: Arginine and proline metabolism